Cardiolipin Biosynthesis CL(14:0/14:0/14:0/30:0) (PW008088)

Organism: Saccharomyces cerevisiae S288C
Source: YMDB

Reactions of these enzymes among the pathway's metabolites:
1. PA(14:0/14:0) + hydron + Cytidine triphosphate => Pyrophosphate + CDP-DG(14:0/14:0); enzyme: Phosphatidate cytidylyltransferase (CDS1), Phosphatidate cytidylyltransferase, mitochondrial (TAM41)
2. CDP-DG(14:0/14:0) + Glycerol 3-phosphate => PGP(14:0/14:0) + hydron + Cytidine monophosphate; enzyme: CDP-diacylglycerol--glycerol-3-phosphate 3-phosphatidyltransferase (PGS1)
3. PGP(14:0/14:0) + water => phosphate + PG(14:0/14:0); enzyme: Phosphatidylglycerophosphatase GEP4, mitochondrial (GEP4)
4. PG(14:0/14:0) + CDP-DG(14:0/30:0) => Cytidine monophosphate + Hydrogen Ion + CL(14:0/14:0/14:0/30:0); enzyme: Cardiolipin synthase (CRD1)
5. CL(14:0/14:0/14:0/30:0) => 1-MLCL(0:0/14:0/14:0/14:0); enzyme: Cld1p (N1P9W4)
6. 2-MLCL(14:0/14:0/14:0/0:0) => CL(14:0/14:0/14:0/30:0); enzyme: Taz1p (N1NWI7)

Proteins:
Probable 1-acyl-sn-glycerol-3-phosphate acyltransferase (SLC1, YDL052C, P33333); Glycerol-3-phosphate O-acyltransferase 1 (GPT1, YBL011W, P32784); Glycerol-3-phosphate O-acyltransferase 2 (GPT2, YKR067W, P36148); Lysophospholipid acyltransferase (ALE1, YOR175C, Q08548); CDP-diacylglycerol--glycerol-3-phosphate 3-phosphatidyltransferase (PGS1, YCL004W, P25578); Phosphatidate cytidylyltransferase (CDS1, YBR029C, P38221); Cardiolipin synthase (CRD1, YDL142C, Q07560); Lipase 5 (TGL5, YOR081C, Q12043); Lipase 4 (TGL4, YKR089C, P36165); Phosphatidylglycerophosphatase GEP4, mitochondrial (GEP4, YHR100C, P38812); Taz1p (N1NWI7); Cld1p (N1P9W4); Mitochondrial distribution and morphology protein 35 (MDM35, YKL053C-A, O60200); Mitochondrial distribution and morphology protein 10 (MDM10, YAL010C, P18409); Maintenance of mitochondrial morphology protein 1 (MMM1, YLL006W, P41800); Mitochondrial distribution and morphology protein 34 (MDM34, YGL219C, P53083); Phosphatidate cytidylyltransferase, mitochondrial (TAM41, YGR046W, P53230); Protein UPS1, mitochondrial (UPS1, YLR193C, Q05776); Lysophosphatidic acid:oleoyl-CoA acyltransferase 1 (LOA1, YPR139C, Q06508); Mitochondrial distribution and morphology protein 12 (MDM12, YOL009C, Q92328)

Metabolites:
Coenzyme A; Glycerol 3-phosphate; Pyrophosphate; LPA(16:0/0:0); Cytidine triphosphate; Palmityl-CoA; Dihydroxyacetone phosphate; Cytidine monophosphate; NADPH; NADP; hexadec-2-enoyl-CoA; palmitoyl-CoA; hydron; water; phosphate; PA(16:0/16:1(9Z)); CL(14:0/14:0/14:0/30:0); 1-MLCL(0:0/14:0/14:0/14:0); 2-MLCL(14:0/14:0/14:0/0:0); CDP-DG(14:0/14:0); CDP-DG(14:0/30:0); PA(14:0/14:0); PG(14:0/14:0); Glycerone phosphate; PGP(14:0/14:0)